One subsystem of AGORA2 Streptococcus sobrinus NIDR 6715 7, a genome-scale metabolic model of Streptococcus sobrinus NIDR 6715 7, version 2.01: 13 reactions and 12 genes.

- ATP + NAD+ -> ADP + H+ + NADP+ in the cytosol. NAD Kinase (EC 2.7.1.23), encoded by DLJ51_RS04825.
- dTTP + NAD+ -> dTDP + H+ + NADP+ in the cytosol. NAD kinase (dTTP) (EC 2.7.1.23), encoded by DLJ51_RS04825.
- ATP + H+ + NMN -> NAD+ + Diphosphate in the cytosol. nicotinamide-nucleotide adenylyltransferase (EC 2.7.7.1, 2.7.7.18), encoded by DLJ51_RS05575.
- ADP + H+ + NMN -> ATP + N-Ribosylnicotinamide in the cytosol. NMN phosphatase (EC 3.1.3.2), encoded by DLJ51_RS05575.
- phosphate + N-Ribosylnicotinamide <-> H+ + Nicotinamide + alpha-D-Ribose 1-phosphate in the cytosol. Purine-Nucleoside Phosphorylase (EC 2.4.2.-, 2.4.2.1), encoded by (DLJ51_RS06765 or DLJ51_RS06780 or DLJ51_RS00370) or DLJ51_RS06780.
- H2O + Nicotinamide -> Nicotinate + Ammonium in the cytosol. nicotinamidase (EC 3.5.1.19), encoded by DLJ51_RS02270.
- H+ + Nicotinate + 5-Phospho-alpha-D-ribose 1-diphosphate -> Nicotinate D-ribonucleotide + Diphosphate in the cytosol. NAPRTase (EC 2.4.2.11), encoded by DLJ51_RS01870.
- ATP + H+ + Nicotinate D-ribonucleotide -> Deamino-NAD+ + Diphosphate in the cytosol. Nicotinate-Nucleotide Adenylyltransferase (EC 2.7.7.1, 2.7.7.18), encoded by DLJ51_RS02385.
- ATP + Deamino-NAD+ + Ammonium -> AMP + H+ + NAD+ + Diphosphate in the cytosol. NAD synthase (nh3) (EC 6.3.1.5, 6.3.5.1), encoded by DLJ51_RS01875.
- 5,6-Dimethylbenzimidazole + Nicotinate D-ribonucleotide -> N1-(5-Phospho-alpha-D-ribosyl)-5,6-dimethylbenzimidazole + H+ + Nicotinate in the cytosol. Nicotinate-nucleotide dimethylbenzimidazole phosphoribosyltransferase (EC 2.4.2.21), no gene assigned.
- H+ + Nicotinate + alpha-D-Ribose 1-phosphate <-> Nicotinate D-ribonucleoside + phosphate in the cytosol. nucleotide phosphatase (EC 2.4.2.1), encoded by DLJ51_RS00370 or DLJ51_RS06780 or DLJ51_RS06765.
- H2O + Nicotinate D-ribonucleotide -> Nicotinate D-ribonucleoside + phosphate in the cytosol. Nicotinate D-Ribonucleotide Phosphohydrolase (EC 3.1.3.-, 3.1.3.5), encoded by DLJ51_RS05540 or DLJ51_RS06655.
- Hydrogen peroxide + H+ + NADH -> 2 H2O + NAD+ in the cytosol. NADH peroxidase, encoded by DLJ51_RS04380.

Subsystem: NAD metabolism